Pathway: Novobiocin biosynthesis - Bacillus sp. X1(2014)
KEGG pathway gst00401
Organism: Bacillus sp. X1(2014) (Prokaryotes > Bacteria > Bacilli > Bacillus)
The steps and any description are KEGG's general ones. This genome's genes are matched to them by orthology.
Class: Metabolism > Biosynthesis of other secondary metabolites

## Reactions
- L-Tyrosine <=> 3-(4-Hydroxyphenyl)pyruvate. L-Tyrosine + 2-Oxoglutarate <=> 3-(4-Hydroxyphenyl)pyruvate + L-Glutamate (R00734, EC 2.6.1.1, 2.6.1.9). Catalysed by aspartate aminotransferase: HW35_03185; histidinol-phosphate aminotransferase: HW35_03325.
- Prephenate => 3-(4-Hydroxyphenyl)pyruvate. Prephenate + NAD+ <=> 3-(4-Hydroxyphenyl)pyruvate + CO2 + NADH + H+ (R01728, EC 1.3.1.12). Catalysed by prephenate dehydrogenase: HW35_03320.
